Exchange and demand reactions in an organism or community that the file does not name
Subsystem of bin19.mdl (vicru93/Community-scale-metabolic-modelling-in-AD), a genome-scale metabolic model of an organism or community that the file does not name. It holds 71 reactions.

Boundary reactions, extracellular space, both ways: H2O; Sulfite; chromate; H2S; Deoxyuridine; Hg2+; fe3; Thiamin; Oxalate; Phosphate; H2; Vitamin B12; Cd2+; Folate; Riboflavin; Deoxyguanosine; K+; Uridine; Cu2+; Na+; Acetoacetate; Cbl; Butyrate; D-Lactate; L-Glutamate; Cytidine; H2S2O3; H+; Xylose; Sulfate; Mn2+; Chorismate; 5-Methylthio-D-ribose; Deoxyadenosine; Glucuronate; NH3; Zn2+; (R)-1,2-Propanediol; Pyruvate; Thymidine; L-Aspartate; Adenosine; Acetaldehyde; Cl-; Deoxyinosine; CO2; Calomide; Formate; Co2+; Methanol; O2; 4-Hydroxybenzoate; Pb; Enterobactin; Fe-enterochlin; L-Tryptophan; CoA; Tetrathionate; Fe2+; Deoxycytidine; Inosine; L-Tyrosine; Ca2+; AMP; Mg; Ethanol; D-Galacturonate; Acetate; tungstate.
Boundary reactions, cytosol, leaves the system: glycogen(n-1); Biomass.